Organism: Bos taurus
Category: Metabolic

Reactions and transport
1. NADH + Dihydroxyacetone phosphate + Hydrogen Ion => NAD + Glycerol 3-phosphate; catalyst: Glycerol-3-phosphate dehydrogenase [NAD(+)], cytoplasmic (GPD1)
2. Eicosanoyl-CoA + Glycerol 3-phosphate => Coenzyme A + LPA(20:0/0:0); catalyst: Dihydroxyacetone phosphate acyltransferase (GNPAT)
3. Transport: LPA(20:0/0:0) [Mitochondrial Outer Membrane] => LPA(20:0/0:0) [Endoplasmic Reticulum Membrane]
4. LPA(20:0/0:0) + Meadoyl-CoA => Coenzyme A + PA(20:0/20:3(5Z,8Z,11Z)); catalyst: 1-acyl-sn-glycerol-3-phosphate acyltransferase alpha (AGPAT1)
5. PA(20:0/20:3(5Z,8Z,11Z)) + Water => DG(20:0/20:3(5Z,8Z,11Z)/0:0) + Phosphate; catalyst: Lipin 1 (LPIN1)
6. Clupanodonoyl-CoA + DG(20:0/20:3(5Z,8Z,11Z)/0:0) => Coenzyme A + TG(20:0/20:3(5Z,8Z,11Z)/22:5(7Z,10Z,13Z,16Z,19Z)); catalyst: Diacylglycerol O-acyltransferase 1 (DGAT1)

Linked pathways
Glycolysis via Dihydroxyacetone phosphate

Proteins
Glycerol-3-phosphate dehydrogenase [NAD(+)], cytoplasmic (GPD1, Q5EA88); Dihydroxyacetone phosphate acyltransferase (GNPAT, A4IF87); Lipin 1 (LPIN1, E1BPE8); Diacylglycerol O-acyltransferase 1 (DGAT1, Q8MK44); 1-acyl-sn-glycerol-3-phosphate acyltransferase alpha (AGPAT1, Q95JH2)

Metabolites
Clupanodonoyl-CoA; Coenzyme A; DG(20:0/20:3(5Z,8Z,11Z)/0:0); Dihydroxyacetone phosphate; Eicosanoyl-CoA; Glycerol 3-phosphate; Hydrogen Ion; LPA(20:0/0:0); Meadoyl-CoA; NAD; NADH; PA(20:0/20:3(5Z,8Z,11Z)); Phosphate; TG(20:0/20:3(5Z,8Z,11Z)/22:5(7Z,10Z,13Z,16Z,19Z)); Water

Summary
A triglyceride (TG, triacylglycerol, TAG, or triacylglyceride) is an ester derived from glycerol and three fatty acids. Triglycerides are the main constituents of body fat in humans and other animals, as well as vegetable fat. They are also present in the blood to enable the bidirectional transference of adipose fat and blood glucose from the liver, and are a major component of human skin oils (Wikipedia). De novo biosynthesis of triglycerides is also known as the phosphatidic acid pathway, and it is mainly associated with the liver and adipose tissue. All membrane-localized enzymes are coloured dark green in the image. First, dihydroxyacetone phosphate (or glycerone phosphate) from glycolysis is used by the cytosolic enzyme glycerol-3-phosphate dehydrogenase [NAD(+)] to synthesize sn-glycerol 3-phosphate. Second, the mitochondrial outer membrane enzyme glycerol-3-phosphate acyltransferase esterifies an acyl-group to the sn-1 position of sn-glycerol 3-phosphate to form 1-acyl-sn-glycerol 3-phosphate (lysophosphatidic acid or LPA). The next three steps are localized to the endoplasmic reticulum membrane. The enzyme 1-acyl-sn-glycerol-3-phosphate acyltransferase converts LPA into phosphatidic acid (1,2-diacyl-sn-glycerol 3-phosphate) by esterifying an acyl-group to the sn-2 position of the glycerol backbone. Next, magnesium-dependent phosphatidate phosphatase catalyzes the conversion of phosphatidic acid into diacylglycerol. Last, the enzyme diacylglycerol O-acyltransferase synthesizes triacylglycerol from diacylglycerol and a fatty acyl-CoA.

Pathway: De Novo Triacylglycerol Biosynthesis TG(20:0/20:3(5Z,8Z,11Z)/22:5(7Z,10Z,13Z,16Z,19Z)) (SMP0076240, PW077256)